29385.324 (emmamglass/PATHGENN): Fatty acid biosynthesis
Organism: Staphylococcus saprophyticus
39 reactions and 22 genes.
The model file names no subsystems; reactions are grouped by the subsystem or pathway that their identifiers have in BiGG, VMH, KEGG or MetaCyc, so a group may be only a fragment of its pathway.
Identifiers like ssp:SSP1227 are KEGG genes, often of other species, which seem to stand in for this genome's matching genes.

1. ACCOACr, EC 6.4.1.2
   ATP + Acetyl-CoA + H2CO3 => Malonyl-CoA + ADP + Phosphate + H+  (cytosol)
   Genes: ssp:SSP1227 or ssp:SSP1228 or ssp:SSP1067 or ssp:SSP1155 or ssp:SSP1066 or ssp:SSP1156 or abac:LuPra_04175

2. FabD, EC 2.3.1.39, 2.3.1.85, 2.3.1.86
   H+ + Malonyl-CoA + ACP <=> Malonyl-acyl-carrierprotein- + CoA  (cytosol)
   Genes: ssp:SSP1539

3. 3-oxo-hexanoyl-[acyl-carrier protein] synthase, EC 2.3.1.179, 2.3.1.180, 2.3.1.41
   Butyryl-ACP + Malonyl-acyl-carrierprotein- <=> CO2 + 3-Oxohexanoyl-[acp] + ACP  (cytosol)
   Genes: ssp:SSP1797

4. 3-Hydroxyhexanoyl-[Acyl-Carrier Protein] Reductase, EC 1.1.1.100, 2.3.1.85, 2.3.1.86
   NADP + D-3-Hydroxyhexanoyl-[acp] <=> 3-Oxohexanoyl-[acp] + NADPH  (cytosol)
   Genes: pme:NATL1_05081 or sgn:SGRA_2894 or psey:GU243_13590 or sli:Slin_1373 or ssp:SSP1538 or ssp:SSP1485 or ssp:SSP1530

5. 3-oxoacyl-[acyl-carrier-protein] synthase, EC 2.3.1.179, 2.3.1.180, 2.3.1.41
   Myristoyl-ACP + Malonyl-acyl-carrierprotein- <=> CO2 + 3-oxohexadecanoyl-acp + ACP  (cytosol)
   Genes: ssp:SSP1797

6. (3R)-3-Hydroxypalmitoyl-[acyl-carrier-protein]:NADP+ oxidoreductase, EC 1.1.1.100, 2.3.1.85, 2.3.1.86
   NADP + 2 H+ + R-3-hydroxypalmitoyl-acyl-carrierprotein- <=> 3-oxohexadecanoyl-acp + NADPH  (cytosol)
   Genes: pme:NATL1_05081 or sgn:SGRA_2894 or psey:GU243_13590 or sli:Slin_1373 or ssp:SSP1538 or ssp:SSP1485 or ssp:SSP1530

7. 3-oxo-decanoyl-[acyl-carrier protein] synthase, EC 2.3.1.179, 2.3.1.180, 2.3.1.41
   Octanoyl-ACP + Malonyl-acyl-carrierprotein- <=> CO2 + 3-oxodecanoyl-acp + ACP  (cytosol)
   Genes: ssp:SSP1797

8. (3R)-3-Hydroxydecanoyl-[acyl-carrier-protein]:NADP+ oxidoreductase, EC 1.1.1.100, 2.3.1.85, 2.3.1.86
   NADP + (R)-3-Hydroxydecanoyl-[acyl-carrier protein] <=> 3-oxodecanoyl-acp + NADPH + H+  (cytosol)
   Genes: pme:NATL1_05081 or sgn:SGRA_2894 or psey:GU243_13590 or sli:Slin_1373 or ssp:SSP1538 or ssp:SSP1485 or ssp:SSP1530

9. Beta-Ketoacyl-Acp Synthetase, EC 2.3.1.179, 2.3.1.180, 2.3.1.41
   Dodecanoyl-ACP + Malonyl-acyl-carrierprotein- <=> CO2 + 3-oxotetradecanoyl-acp + ACP  (cytosol)
   Genes: ssp:SSP1797

10. 3-Oxo-Meristoyl-[Acyl-Carrier Protein] Reductase, EC 1.1.1.100, 2.3.1.85, 2.3.1.86
   NADP + HMA <=> 3-oxotetradecanoyl-acp + NADPH  (cytosol)
   Genes: pme:NATL1_05081 or sgn:SGRA_2894 or psey:GU243_13590 or sli:Slin_1373 or ssp:SSP1538 or ssp:SSP1485 or ssp:SSP1530

11. 3-oxo-octanoyl-[acyl-carrier protein] synthase, EC 2.3.1.179, 2.3.1.180, 2.3.1.41
   H+ + Hexanoyl-ACP + Malonyl-acyl-carrierprotein- <=> CO2 + 3-oxooctanoyl-acp + ACP  (cytosol)
   Genes: ssp:SSP1797

12. (3R)-3-Hydroxyoctanoyl-[acyl-carrier-protein]:NADP+ oxidoreductase, EC 1.1.1.100, 2.3.1.85, 2.3.1.86
   NADP + (R)-3-Hydroxyoctanoyl-[acyl-carrier protein] <=> 3-oxooctanoyl-acp + NADPH + H+  (cytosol)
   Genes: pme:NATL1_05081 or sgn:SGRA_2894 or psey:GU243_13590 or sli:Slin_1373 or ssp:SSP1538 or ssp:SSP1485 or ssp:SSP1530

13. Acetoacetyl-[Acyl-Carrier Protein] Synthase, EC 2.3.1.179, 2.3.1.180, 2.3.1.41
   Acetyl-ACP + Malonyl-acyl-carrierprotein- <=> CO2 + Acetoacetyl-ACP + ACP  (cytosol)
   Genes: ssp:SSP1797

14. (3R)-3-Hydroxybutanoyl-[acyl-carrier protein]:NADP+ oxidoreductase, EC 1.1.1.100, 2.3.1.85, 2.3.1.86
   NADP + (R)-3-Hydroxybutanoyl-[acyl-carrier protein] <=> Acetoacetyl-ACP + NADPH  (cytosol)
   Genes: pme:NATL1_05081 or sgn:SGRA_2894 or psey:GU243_13590 or sli:Slin_1373 or ssp:SSP1538 or ssp:SSP1485 or ssp:SSP1530

15. 3-oxo-dodecanoyl-[acyl-carrier protein] synthase, EC 2.3.1.179, 2.3.1.180, 2.3.1.41
   Decanoyl-ACP + Malonyl-acyl-carrierprotein- <=> CO2 + 3-oxododecanoyl-acp + ACP  (cytosol)
   Genes: ssp:SSP1797

16. 3-Oxo-Dodecanoyl-[Acyl-Carrier Protein] Reductase, EC 1.1.1.100, 2.3.1.85, 2.3.1.86
   NADP + D-3-Hydroxydodecanoyl-[acp] <=> 3-oxododecanoyl-acp + NADPH  (cytosol)
   Genes: pme:NATL1_05081 or sgn:SGRA_2894 or psey:GU243_13590 or sli:Slin_1373 or ssp:SSP1538 or ssp:SSP1485 or ssp:SSP1530

17. 3-Oxoacyl-[Acyl-Carrier-Protein] Synthase Homolog, EC 2.3.1.-, 2.3.1.179, 2.3.1.41
   H+ + hexadecanoyl-acp + Malonyl-acyl-carrierprotein- <=> 3-Oxostearoyl-[acp] + CO2 + ACP  (cytosol)
   Genes: ssp:SSP1797

18. Fatty-Acid Synthase, EC 2.3.1.85, 2.3.1.86, 4.2.1.58
   (R)-3-Hydroxyoctanoyl-[acyl-carrier protein] <=> (2E)-Octenoyl-[acp] + H2O  (cytosol)
   Genes: ssp:SSP0785

19. Enoyl-[Acyl-Carrier-Protein] Reductase (Nadph) (N-C8:0), EC 1.3.1.10, 1.3.1.39, 2.3.1.85
   NADPH + H+ + (2E)-Octenoyl-[acp] <=> Octanoyl-ACP + NADP  (cytosol)
   Genes: ssp:SSP1774

20. Trans Oct-2-Enoyl-[Acp] Reductase, EC 1.3.1.9, 2.3.1.86
   NAD + Octanoyl-ACP <=> NADH + H+ + (2E)-Octenoyl-[acp]  (cytosol)
   Genes: ssp:SSP1774

21. Fatty-Acid Synthase, EC 2.3.1.85, 2.3.1.86, 4.2.1.58
   D-3-Hydroxyhexanoyl-[acp] <=> (2E)-Hexenoyl-[acp] + H2O  (cytosol)
   Genes: ssp:SSP0785

22. Enoyl-[Acyl-Carrier-Protein] Reductase (Nadph) (N-C6:0), EC 1.3.1.10, 1.3.1.39, 2.3.1.85
   NADPH + H+ + (2E)-Hexenoyl-[acp] <=> Hexanoyl-ACP + NADP  (cytosol)
   Genes: ssp:SSP1774

23. Trans Hex-2-Enoyl-[Acp]-Reductase, EC 1.3.1.9, 2.3.1.86
   NAD + Hexanoyl-ACP <=> NADH + H+ + (2E)-Hexenoyl-[acp]  (cytosol)
   Genes: ssp:SSP1774

24. Fatty-Acid Synthase, EC 2.3.1.85, 2.3.1.86, 4.2.1.58
   (R)-3-Hydroxydecanoyl-[acyl-carrier protein] <=> (2E)-Decenoyl-[acp] + H2O + H+  (cytosol)
   Genes: ssp:SSP0785

25. 2enoyl-acp reductase (c10:0), EC 1.3.1.9, 2.3.1.86
   Decanoyl-ACP + NAD <=> NADH + 2 H+ + (2E)-Decenoyl-[acp]  (cytosol)
   Genes: ssp:SSP1774

26. Enoyl-[Acyl-Carrier-Protein] Reductase (Nadph) (N-C10:0), EC 1.3.1.10, 2.3.1.85
   NADPH + 2 H+ + (2E)-Decenoyl-[acp] <=> NADP + Decanoyl-ACP  (cytosol)
   Genes: ssp:SSP1774

27. Crotonoyl-[Acyl-Carrier-Protein] Hydratase, EC 4.2.1.58
   (R)-3-Hydroxybutanoyl-[acyl-carrier protein] <=> But-2-enoyl-[acyl-carrier protein] + H2O  (cytosol)
   Genes: ssp:SSP0785

28. 2enoyl-acp reductase (c4:0), EC 1.3.1.9, 2.3.1.86
   Butyryl-ACP + NAD <=> NADH + 2 H+ + But-2-enoyl-[acyl-carrier protein]  (cytosol)
   Genes: ssp:SSP1774

29. Enoyl-[Acyl-Carrier-Protein] Reductase (Nadph) (N-C4:0), EC 1.3.1.10
   NADPH + 2 H+ + But-2-enoyl-[acyl-carrier protein] <=> NADP + Butyryl-ACP  (cytosol)
   Genes: ssp:SSP1774

30. Fatty-Acid Synthase, EC 2.3.1.85, 2.3.1.86, 4.2.1.58
   D-3-Hydroxydodecanoyl-[acp] <=> (2E)-Dodecenoyl-[acp] + H2O  (cytosol)
   Genes: ssp:SSP0785

31. Trans Dodec-2-Enoyl-[Acp] Reductase, EC 1.3.1.9, 2.3.1.86
   Dodecanoyl-ACP + NAD <=> NADH + 2 H+ + (2E)-Dodecenoyl-[acp]  (cytosol)
   Genes: ssp:SSP1774

32. Enoyl-[Acyl-Carrier-Protein] Reductase (Nadph) (N-C12:0), EC 1.3.1.10, 1.3.1.39, 2.3.1.85
   NADPH + 2 H+ + (2E)-Dodecenoyl-[acp] <=> NADP + Dodecanoyl-ACP  (cytosol)
   Genes: ssp:SSP1774

33. Fatty-Acid Synthase, EC 2.3.1.85, 2.3.1.86, 4.2.1.59
   HMA <=> (2E)-Tetradecenoyl-[acp] + H2O  (cytosol)
   Genes: ssp:SSP0785

34. C-acyltransferase(decarboxylating, oxoacyl- and enoyl-reducing), EC 1.3.1.9, 2.3.1.86
   Myristoyl-ACP + NAD <=> NADH + 2 H+ + (2E)-Tetradecenoyl-[acp]  (cytosol)
   Genes: ssp:SSP1774

35. C-acyltransferase(decarboxylating, oxoacyl- and enoyl-reducing and, EC 1.3.1.10, 2.3.1.85
   NADP + Myristoyl-ACP <=> NADPH + 2 H+ + (2E)-Tetradecenoyl-[acp]  (cytosol)
   Genes: ssp:SSP1774

36. Fatty-Acid Synthase, EC 2.3.1.85, 2.3.1.86, 4.2.1.61
   R-3-hydroxypalmitoyl-acyl-carrierprotein- + 2 H+ <=> (2E)-Hexadecenoyl-[acp] + H2O  (cytosol)
   Genes: ssp:SSP0785

37. Hexadecanoyl-[Acyl-Carrier Protein:Malonyl-Coa, EC 1.3.1.10, 2.3.1.85
   NADPH + H+ + (2E)-Hexadecenoyl-[acp] <=> hexadecanoyl-acp + NADP  (cytosol)
   Genes: ssp:SSP1774

38. 2enoyl-acp reductase (c16:0), EC 1.3.1.9, 2.3.1.86
   NAD + hexadecanoyl-acp <=> NADH + H+ + (2E)-Hexadecenoyl-[acp]  (cytosol)
   Genes: ssp:SSP1774

39. Acyl-Coenzyme A Ligase, EC 6.2.1.3
   Palmitate + ATP + CoA => Palmitoyl-CoA + PPi + AMP + H+  (cytosol)
   Genes: ipo:Ilyop_2170 or ssp:SSP2426 or bgm:CAL15_20670 or ssp:SSP2146